Fructose and mannose metabolism in Drosophila melanogaster
Subsystem of No description (dengxiao01/model_contorl), a genome-scale metabolic model of Drosophila melanogaster. It holds 4 reactions and 4 genes.
The model file names no subsystems; reactions are grouped by the subsystem or pathway that their identifiers have in BiGG, VMH, KEGG or MetaCyc, so a group may be only a fragment of its pathway.

1. mnxr106668, EC 2.7.1.1, 2.7.1.4
   beta-D-fructose 6-phosphate + H(+) + ADP ⇌ ATP + D-fructose  (generic compartment 1)
   Genes: Hex-t1;Hex;CG33102 or Hex-t2;Hex;CG32849

2. mnxr145509, EC 2.7.7.13
   GTP + alpha-D-mannose 1-phosphate + H(+) ⇌ GDP-alpha-D-mannose + diphosphate  (generic compartment 1)
   Genes: Gmppb

3. mnxr152967, EC 2.7.1.1, 2.7.1.2, 2.7.1.4, 2.7.1.55, 2.7.1.60, 2.7.1.7
   D-mannose + ATP ⇌ alpha-D-mannose 6-phosphate + H(+) + ADP  (generic compartment 1)
   Genes: Hex-t1;Hex;CG33102 or Hex-t2;Hex;CG32849

4. mnxr191949, EC 1.1.1.271
   GDP-4-dehydro-alpha-D-rhamnose + H(+) + NADPH ⇌ GDP-beta-L-fucose + NADP(+)  (generic compartment 1)
   Genes: Gmer;CG3495

Genes: Hex-t1;Hex;CG33102, Hex-t2;Hex;CG32849, Gmppb, Gmer;CG3495